SRR9274983.asm1 (Gibbons-Lab/2021_microbiome_course_data): Folate biosynthesis
Organism: an organism or community that the file does not name
5 reactions and 3 genes.
The model file names no subsystems; reactions are grouped by the subsystem or pathway that their identifiers have in BiGG, VMH, KEGG or MetaCyc, so a group may be only a fragment of its pathway.

reaction | equation | compartment | EC | gene rule | PMID
Dihydrofolate:NAD+ oxidoreductase | Folate + H+ + NADH → 7,8-Dihydrofolate + NAD+ | cytosol | 1.5.1.3 | k141_173_17 | -
Dihydroneopterin aldolase | Dihydroneopterin → 2 Amino 4 hydroxy 6 hydroxymethyl 7 8 dihydropteridine + Glycolaldehyde | cytosol | - | k141_173_38 | -
Dihydropteroate synthase | 2 Amino 4 hydroxy 6 hydroxymethyl 7 8 dihydropteridine + 4-Aminobenzoate → Dihydropteroate + H2O | cytosol | - | k141_173_37 | -
5,6,7,8-Tetrahydrofolate:NAD+ oxidoreductase | Folate + 2 H+ + 2 NADH → 2 NAD+ + 5,6,7,8-Tetrahydrofolate | cytosol | 1.5.1.3 | k141_173_17 | -
5,6,7,8-Tetrahydrofolate:NADP+ oxidoreductase | Folate + 2 H+ + 2 NADPH → 2 NADP+ + 5,6,7,8-Tetrahydrofolate | cytosol | 1.5.1.3 | k141_173_17 | -

Genes: k141_173_17, k141_173_38, k141_173_37